A KEGG organism pathway
Organism: Paenibacillus sp. M2 (Prokaryotes > Bacteria > Bacilli > Paenibacillus)
Projected from a reference pathway through KEGG orthologs, so not all of it need apply to this organism.
Only part of this genome's gene assignments is listed here.

## Reactions
L-Tyrosine <=> 3-(4-Hydroxyphenyl)pyruvate. L-Tyrosine + 2-Oxoglutarate <=> 3-(4-Hydroxyphenyl)pyruvate + L-Glutamate (R00734, EC 2.6.1.9). Catalysed by histidinol-phosphate aminotransferase: hisC (ACETMN_20615).

The pathway described above: Tyrosine metabolism - Paenibacillus sp. M2
KEGG pathway pamz00350
Class: Metabolism > Amino acid metabolism
